1284663.3 (emmamglass/PATHGENN): genome-scale metabolic model of Lactiplantibacillus plantarum ZJ316
File 1284663.3.sbml in the GitHub repository emmamglass/PATHGENN.

The model has 1091 reactions, 1152 metabolites and 989 genes. Metabolites by compartment: cytosol 1103, extracellular 49.
The model file names no subsystems; reactions are grouped by the subsystem or pathway that their identifiers have in BiGG, VMH, KEGG or MetaCyc, so a group may be only a fragment of its pathway.

Subsystems (reactions, genes):
- Reactions with no subsystem: 102, 160
- Purine metabolism: 76, 98
- Pyrimidine metabolism: 62, 51
- Exchange and demand reactions: 50, 0
- Fatty acid biosynthesis: 43, 24
- Transport: 40, 0
- Glycolysis / Gluconeogenesis: 30, 77
- Cysteine and methionine metabolism: 29, 39
- Galactose metabolism: 25, 48
- Arginine and proline metabolism: 24, 26
- Phenylalanine, tyrosine and tryptophan biosynthesis: 22, 30
- Pentose phosphate pathway: 21, 33
- Alanine, aspartate and glutamate metabolism: 21, 28
- Amino sugar and nucleotide sugar metabolism: 18, 27
- Starch and sucrose metabolism: 17, 33
- Glycine, serine and threonine metabolism: 16, 26
- Fructose and mannose metabolism: 15, 33
- Nicotinate and nicotinamide metabolism: 15, 24
- Terpenoid backbone biosynthesis: 14, 13
- One carbon pool by folate: 14, 12
- Folate biosynthesis: 13, 10
- Histidine metabolism: 13, 14
- Valine, leucine and isoleucine degradation: 13, 7
- Pyruvate metabolism: 12, 20
- Ubiquinone and other terpenoid-quinone biosynthesis: 12, 19
- Porphyrin and chlorophyll metabolism: 12, 15
- Lysine biosynthesis: 12, 23
- Phenylalanine metabolism: 12, 24
- Glycerolipid metabolism: 11, 26
- Riboflavin metabolism: 11, 24
- Tyrosine metabolism: 11, 17
- Chlorocyclohexane and chlorobenzene degradation: 11, 6
- Glycerophospholipid metabolism: 11, 17
- Pantothenate and CoA biosynthesis: 11, 9
- Tryptophan metabolism: 8, 9
- Selenocompound metabolism: 8, 26
- Vitamin B6 metabolism: 8, 10
- Peptidoglycan biosynthesis: 8, 9
- Drug metabolism - other enzymes: 8, 8
- Thiamine metabolism: 8, 9
- Fatty acid elongation: 8, 3
- Glyoxylate and dicarboxylate metabolism: 7, 15
- Chloroalkane and chloroalkene degradation: 7, 17
- Limonene and pinene degradation: 7, 5
- Sulfur metabolism: 7, 9
- Pentose and glucuronate interconversions: 7, 6
- Aminobenzoate degradation: 7, 8
- Propanoate metabolism: 6, 13
- Xylene degradation: 6, 3
- Butanoate metabolism: 6, 6
- Glutathione metabolism: 5, 9
- Benzoate degradation: 5, 8
- Methane metabolism: 5, 6
- Ascorbate and aldarate metabolism: 5, 9
- Streptomycin biosynthesis: 4, 18
- Primary bile acid biosynthesis: 4, 2
- Fatty Acid Degradation: 4, 16
- Valine, leucine and isoleucine biosynthesis: 4, 3
- Nitrogen metabolism: 4, 10
- Inositol phosphate metabolism: 4, 6
- Taurine and hypotaurine metabolism: 4, 6
- beta-Alanine metabolism: 4, 4
- Monoterpenoid biosynthesis: 4, 1
- Citrate cycle (TCA cycle): 3, 10
- Carbon fixation in photosynthetic organisms: 3, 6
- Metabolism of xenobiotics by cytochrome P450: 3, 13
- Drug metabolism - cytochrome P450: 3, 11
- Retinol metabolism: 3, 12
- Phosphonate and phosphinate metabolism: 3, 3
- Sphingolipid metabolism: 3, 7
- Biotin metabolism: 3, 4
- D-Alanine metabolism: 3, 6
- D-Glutamine and D-glutamate metabolism: 3, 3
- Nitrotoluene degradation: 3, 2
- Toluene degradation: 3, 3
- Arachidonic acid metabolism: 3, 2
- Carotenoid biosynthesis: 3, 1
- Naphthalene degradation: 2, 13
- Styrene degradation: 2, 3
- Butirosin and neomycin biosynthesis: 2, 5
- Cyanoamino acid metabolism: 2, 2
- Aminoacyl-tRNA biosynthesis: 2, 4
- Lipoic acid metabolism: 2, 3
- Synthesis and degradation of ketone bodies: 2, 2
- Caprolactam degradation: 2, 3
- Fluorobenzoate degradation: 2, 2
- archaetidylserine and archaetidylethanolamine biosynthesis: 2, 0
- pyoverdine I biosynthesis: 2, 0
- Clavulanic acid biosynthesis: 1, 2
- citrate lyase activation: 1, 2
- Biosynthesis of ansamycins: 1, 3
- lactose degradation II: 1, 3
- glycerol degradation V: 1, 6
- Carbon fixation pathways in prokaryotes: 1, 2
- Biosynthesis of unsaturated fatty acids: 1, 6
- Polyketide sugar unit biosynthesis: 1, 1
- N-Glycan biosynthesis: 1, 3
- Steroid hormone biosynthesis: 1, 1
- trehalose degradation I (low osmolarity): 1, 1
- Phenylpropanoid biosynthesis: 1, 2
- superpathway of seleno-compound metabolism: 1, 2
- molybdenum cofactor biosynthesis: 1, 2
- pyruvate fermentation to acetate and lactate I: 1, 4
- superpathway of cytosolic glycolysis (plants), pyruvate dehydrogenase and TCA cycle: 1, 1
- ribose phosphorylation: 1, 1
- enterobacterial common antigen biosynthesis: 1, 1
- Biosynthesis of type II polyketide products: 1, 1
- cyanate degradation: 1, 2
- fatty acid beta-oxidation II (peroxisome): 1, 1
- S-methyl-5'-thioadenosine degradation III: 1, 1
- Lysine degradation: 1, 1
- unsaturated, even numbered fatty acid beta-oxidation: 1, 1
- 4-aminophenol degradation: 1, 0
- nitrate reduction I (denitrification): 1, 0
- poly(ribitol phosphate) wall teichoic acid biosynthesis I (B. subtilis): 1, 0
- nitrite-dependent anaerobic methane oxidation: 1, 0
- L-lysine biosynthesis I: 1, 0
- iron reduction and absorption: 1, 0
- L-methionine biosynthesis IV (archaea): 1, 0
- rubber biosynthesis: 1, 0
- assimilatory sulfate reduction II: 1, 0
- Bisphenol degradation: 1, 0
- hydrogen production I: 1, 0
- 1,3-propanediol biosynthesis (engineered): 1, 0

Biomass reaction Biomass Reaction: 0.4 Protein biosynthesis + 0.15 RNA transcription + 0.05 DNA replication + 0.05 Lipid + 0.2 Cell Wall polymer + 0.2 Cofactor Pool + 20 H2O + 20 ATP => Biomass + 20 ADP + 20 Phosphate